One subsystem of Gut microbiome atlas model msp_0479, a genome-scale metabolic model of [Eubacterium] sp. Marseille-P5640 (metagenomic species pangenome msp_0479): 9 reactions.
The model file names no subsystems; reactions are grouped by the subsystem or pathway that their identifiers have in BiGG, VMH, KEGG or MetaCyc, so a group may be only a fragment of its pathway.

1. butyraldehyde:NAD+ oxidoreductase (CoA-acetylating), EC 1.2.1.10, 1.2.1.57
   NAD + CoA + Butanal => NADH + H+ + Butyryl-CoA  (cytosol)

2. Butanoyl-CoA:orthophosphate butanoyltransferase, EC 2.3.1.19
   Phosphate + H+ + Butyryl-CoA <=> CoA + Butanoylphosphate  (cytosol)

3. 4-Hydroxybutanoate:NAD+ oxidoreductase, EC 1.1.1.61
   NADH + H+ + 4-Oxobutanoate => NAD + 4-Hydroxybutanoate  (cytosol)

4. acetyl-CoA: 4-hydroxybutanoate CoA transferase, EC 2.8.3.-
   Acetyl-CoA + 4-Hydroxybutanoate <=> Acetate + 4-Hydroxybutyryl-CoA  (cytosol)

5. 4-hydroxybutyryl-CoA dehydratase, EC 4.2.1.120
   4-Hydroxybutyryl-CoA <=> H2O + 3-Butenoyl-CoA  (cytosol)

6. Vinylacetyl-CoA delta3-delta2-isomerase, EC 5.3.3.3
   3-Butenoyl-CoA <=> Crotonyl-CoA  (cytosol)

7. rxn02527, EC 1.1.1.-
   NADH + H+ + Butanal => NAD + n-Butanol  (cytosol)

8. rxn02528, EC 1.1.1.-
   NADPH + H+ + Butanal <=> NADP + n-Butanol  (cytosol)

9. 3-Butyn-1-al:NAD+ oxidoreductase, EC 1.2.1.3
   H2O + NAD + 3-Butyn-1-al => NADH + 2 H+ + 3-Butynoate  (cytosol)

Subsystem: Butanoate metabolism